AGORA2 Bacillus cereus VDM006: Beta-alanine metabolism
Organism: Bacillus cereus VDM006
11 reactions and 24 genes.

1. 2,3-diaminopropanoate ammonia-lyase (23DAPAL)
   2,3-diaminopropionate + H2O ⇌ 2 Ammonium + Pyruvate  (cytosol)
   Genes: WP_016112913.1

2. B-alanine-pyruvate aminotransferase (APATr), EC 2.6.1.18
   beta-alanine + Pyruvate ⇌ L-alanine + 3-oxopropanoate  (cytosol)
   Genes: WP_016112581.1 or WP_016131395.1

3. N-(D-1-carboxyethyl)-beta-alanine:NAD+ oxidoreductase(beta-alanine-forming) (CEBALAOR)
   beta-Alanopine + H2O + NAD+ ⇌ beta-alanine + H+ + NADH + Pyruvate  (cytosol)
   Genes: KOW_RS10525 or WP_003197378.1

4. beta-Alanyl-N(pai)-methyl-L-histidine hydrolase (BAMHH)
   Anserine + H2O ⇌ 3-Methylhistidine + beta-alanine  (cytosol)
   Genes: WP_016115997.1 or WP_016116603.1 or WP_016131999.1

5. N-Acetyl-beta-alanine amidohydrolase (NABALAAH)
   H2O + N-Acetyl-beta-alanine ⇌ Acetate + beta-alanine  (cytosol)
   Genes: WP_016131923.1 or KOW_RS20475

6. 3-Hydroxyisobutyryl-Coenzyme A Hydrolase (3HPCOAHYD), EC 3.1.2.4
   3-hydroxypropanoyl-CoA(4-) + H2O → 3-hydroxypropionate + CoA + H+  (cytosol)
   Genes: KOW_RS11115

7. Aminobutyraldehyde Dehydrogenase (ABUTD), EC 1.2.1.-, 1.2.1.19, 1.2.1.3
   4-Aminobutanal + H2O + NAD+ → 4-Aminobutanoate + 2 H+ + NADH  (cytosol)
   Genes: (WP_016113894.1 or WP_016115116.1 or KOW_RS16510 or KOW_RS17420 or KOW_RS06060 or WP_016115679.1) or (WP_016115937.1 or KOW_RS19180)

8. 4-Aminobutyraldehyde:nad[c]+ oxidoreductase (ABUTR), EC 1.2.1.3
   4-Aminobutanal + H2O + NADP+ ⇌ 4-Aminobutanoate + 2 H+ + NADPH  (cytosol)
   Genes: WP_016113894.1 or WP_016115116.1 or KOW_RS16510 or KOW_RS17420 or KOW_RS06060 or WP_016115679.1

9. Aspartate 1-Decarboxylase (ASP1DC), EC 4.1.1.11, 4.1.1.15
   L-aspartate + H+ → beta-alanine + CO2  (cytosol)
   Genes: 1085379.3.1960.peg

10. beta-Alanyl-CoA cmmonia-lyase (BACOAAL)
   beta-Alanyl-CoA ⇌ H+ + Ammonium + acryloyl-CoA(4-)  (cytosol)
   Genes: KOW_RS23185 or KOW_RS17390 or WP_016115673.1 or WP_016116619.1

11. Beta-Aminopropion Aldehyde:NAD+ Oxidoreductase (BAMPPALDOX)
   beta-Aminopropion aldehyde + H2O + NAD+ → beta-alanine + 2 H+ + NADH  (cytosol)
   Genes: WP_016113894.1 or WP_016115679.1 or WP_016115116.1 or KOW_RS17420 or KOW_RS06060 or KOW_RS16510

Genes: WP_016112913.1, KOW_RS11115, WP_016113894.1, WP_016115116.1, KOW_RS16510, KOW_RS17420, KOW_RS06060, WP_016115679.1, WP_016115937.1, KOW_RS19180, WP_016112581.1, WP_016131395.1, 1085379.3.1960.peg, KOW_RS23185, KOW_RS17390, WP_016115673.1, WP_016116619.1, WP_016115997.1, WP_016116603.1, WP_016131999.1, KOW_RS10525, WP_003197378.1, WP_016131923.1, KOW_RS20475